One subsystem of AGORA2 Escherichia coli KTE133, a genome-scale metabolic model of Escherichia coli KTE133, version 2.01: 205 reactions and 80 genes (part 1 of 2).

1. 2-Acyl-1-(1-alkenyl)-sn-glycero-3-phosphate hydrolase
   2-Acyl-1-(1-Alkenyl)-Sn-Glycero-3-Phosphate + H2O <-> 1-Alkenyl-2-acylglycerol + 2 H+ + phosphate  (cytosol)
   Genes: WP_001350296.1

2. CDPcholine:1-alkenyl-2-acylglycerol cholinephosphotransferase
   1-Alkenyl-2-acylglycerol + CDPcholine <-> Choline plasmalogen + CMP + H+  (cytosol)
   Genes: WP_001296197.1

3. Acetyl-CoA:1-alkyl-sn-glycero-3-phosphate 2-O-acetyltransferase
   1-alkyl-sn-glycerol 3-phosphate(1-) + Acetyl-CoA + H+ <-> 2-Acetyl-1-alkyl-sn-glycero-3-phosphate + CoA  (cytosol)
   Genes: WIW_RS14320 or WP_000989438.1

4. 14-methyl-hexa-decanoyl-ACP[acyl-carrier-protein] transferase, EC 2.3.1.180
   14-methyl-hexa-decanoyl-ACP + CoA <-> acyl carrier protein + fa12coa,Anteiso-C17:0 CoA Anteisoheptadecanoyl-CoA  (cytosol)
   Genes: WIW_RS12795 or WP_000191380.1 or WIW_RS17285
   MetaNetX MNXR53361

5. 2-methylbutanoyl-CoA[acyl-carrier-protein] transferase, EC 2.3.1.180
   2-methylbutanoyl-CoA(4-) + acyl carrier protein <-> 2-methylbutanoyl-ACP,2-methylbutyryl-ACP + CoA  (cytosol)
   Genes: WIW_RS12795 or WIW_RS17285 or WP_000191380.1
   MetaNetX MNXR53357

6. 12-methyl-tetra-decanoyl-ACP[acyl-carrier-protein] transferase, EC 2.3.1.180
   12-methyl-tetra-decanoyl-ACP + CoA <-> acyl carrier protein + fa4coa,Anteiso-C15:0 CoA Anteisopentadecanoyl-CoA  (cytosol)
   Genes: WIW_RS12795 or WP_000191380.1 or WIW_RS17285
   MetaNetX MNXR53360

7. 2-methylpropionyl-CoA[acyl-carrier-protein] transferase, EC 2.3.1.180
   acyl carrier protein + isobutyryl-CoA(4-) <-> 2-methylpropionyl-ACP,isobutyryl-ACP + CoA  (cytosol)
   Genes: WIW_RS12795 or WIW_RS17285 or WP_000191380.1
   MetaNetX MNXR53359

8. 14-methyl-pentadecanoyl-ACP[acyl-carrier-protein] transferase, EC 2.3.1.180
   14-methyl-pentadecanoyl-ACP + CoA <-> acyl carrier protein + fa6coa,Iso-C16:0 CoA Isohexadecanoyl-CoA  (cytosol)
   Genes: WP_000191380.1 or WIW_RS17285 or WIW_RS12795
   MetaNetX MNXR53365

9. 15-methyl-hexa-decanoyl-ACP[acyl-carrier-protein] transferase, EC 2.3.1.180
   15-methyl-hexa-decanoyl-ACP + CoA <-> acyl carrier protein + fa11coa, Iso-C17:0 CoA Isoheptadecanoyl-CoA  (cytosol)
   Genes: WIW_RS17285 or WP_000191380.1 or WIW_RS12795
   MetaNetX MNXR53363

10. 13-methyl-tetra-decanoyl-ACP[acyl-carrier-protein] transferase, EC 2.3.1.180
   13-methyl-tetra-decanoyl-ACP + CoA <-> acyl carrier protein + fa3coa,Iso-C15:0 CoA Isopentadecanoyl-CoA  (cytosol)
   Genes: WIW_RS12795 or WP_000191380.1 or WIW_RS17285
   MetaNetX MNXR53362

11. 12-methyl-tridecanoyl-ACP[acyl-carrier-protein] transferase, EC 2.3.1.180
   12-methyl-tridecanoyl-ACP + CoA <-> acyl carrier protein + fa1coa,Iso-C14:0 CoA Isotetradecanoyl-CoA  (cytosol)
   Genes: WIW_RS12795 or WIW_RS17285 or WP_000191380.1
   MetaNetX MNXR53364

12. 3-methylbutanoyl-CoA[acyl-carrier-protein] transferase, EC 2.3.1.180
   acyl carrier protein + Isovaleryl-CoA <-> 3-methylbutanoyl-ACP,isovaleryl-ACP + CoA  (cytosol)
   Genes: WIW_RS12795 or WIW_RS17285 or WP_000191380.1
   MetaNetX MNXR53358

13. hexadecanoyl-ACP[acyl-carrier-protein] transferase, EC 2.3.1.180
   CoA + Palmitoyl-ACP (n-C16:0ACP) <-> acyl carrier protein + Palmitoyl-CoA (n-C16:0CoA)  (cytosol)
   Genes: WIW_RS12795 or WIW_RS17285 or WP_000191380.1
   MetaNetX MNXR78083

14. stearyl-ACP[acyl-carrier-protein] transferase, EC 2.3.1.180
   CoA + Octadecanoyl-ACP (n-C18:0ACP) <-> acyl carrier protein + Stearoyl-CoA (n-C18:0CoA)  (cytosol)
   Genes: WIW_RS12795 or WIW_RS17285 or WP_000191380.1
   MetaNetX MNXR53368

15. tetradecanoyl-ACP[acyl-carrier-protein] transferase, EC 2.3.1.180
   CoA + Myristoyl-ACP (n-C14:0ACP) <-> acyl carrier protein + Tetradecanoyl-CoA (n-C14:0CoA)  (cytosol)
   Genes: WIW_RS17285 or WP_000191380.1 or WIW_RS12795
   MetaNetX MNXR53366

16. myristoyl-1-acylglycerol-3-phosphate O-acyltransferase, EC 2.3.1.51
   1-tetradecanoyl-sn-glycerol 3-phosphate + Tetradecanoyl-CoA (n-C14:0CoA) -> CoA + 1,2-ditetradecanoyl-sn-glycerol 3-phosphate  (cytosol)
   Genes: WIW_RS07740 or WP_001162829.1 or WP_000965712.1
   MetaNetX MNXR94333

17. CDP-diacylglycerol synthetase (n-C14:0), EC 2.7.7.41
   CTP + H+ + 1,2-ditetradecanoyl-sn-glycerol 3-phosphate -> CDP-1,2-ditetradecanoylglycerol + Diphosphate  (cytosol)
   Genes: WP_000922441.1 or WIW_RS21915
   MetaNetX MNXR82152

18. CDP-Diacylglycerol pyrophostatase (n-C14:0), EC 3.6.1.26
   CDP-1,2-ditetradecanoylglycerol + H2O -> CMP + 2 H+ + 1,2-ditetradecanoyl-sn-glycerol 3-phosphate  (cytosol)
   Genes: WIW_RS03210 or WP_001298413.1
   MetaNetX MNXR81884

19. Phosphatidylglycerol synthase (n-C14:0), EC 2.7.8.5
   CDP-1,2-ditetradecanoylglycerol + Glycerol 3-phosphate -> CMP + H+ + Phosphatidylglycerophosphate (ditetradecanoyl, n-C14:0)  (cytosol)
   Genes: WIW_RS13555 or WP_001160187.1
   MetaNetX MNXR69693

20. phosphatidylglycerol phosphate phosphatase (n-C14:0), EC 3.1.3.27
   H2O + Phosphatidylglycerophosphate (ditetradecanoyl, n-C14:0) -> Phosphatidylglycerol (ditetradecanoyl, n-C14:0) + phosphate  (cytosol)
   Genes: (WIW_RS20525 or WP_000154049.1) or (WP_001256550.1 or WIW_RS16140)
   MetaNetX MNXR94243

21. myristoyl-cardiolipin synthase, EC 2.7.8.-
   2 Phosphatidylglycerol (ditetradecanoyl, n-C14:0) <-> cardiolipin (tetratetradecanoyl, n-C14:0) + Glycerol  (cytosol)
   Genes: WIW_RS18940 or WIW_RS16290
   MetaNetX MNXR94338

22. palmitoyl-cardiolipin synthase, EC 2.7.8.-
   2 Phosphatidylglycerol (dihexadecanoyl, n-C16:0) <-> cardiolipin (tetrahexadecanoyl, n-C16:0) + Glycerol  (cytosol)
   Genes: WIW_RS16290 or WIW_RS18940
   MetaNetX MNXR80553

23. stearoyl-cardiolipin synthase, EC 2.7.8.-
   2 Phosphatidylglycerol (dioctadecanoyl, n-C18:0) <-> cardiolipin (tetraoctadecanoyl, n-C18:0) + Glycerol  (cytosol)
   Genes: WIW_RS18940 or WIW_RS16290
   MetaNetX MNXR80555

24. anteisopentadecanoyl-cardiolipin synthase, EC 2.7.8.-
   2 Phosphatidylglycerol (12-methyl-tetradecanoyl, anteiso-C15) <-> cardiolipin (12-methyl-tetradecanoyl, anteiso-C15) + Glycerol  (cytosol)
   Genes: WIW_RS18940 or WIW_RS16290
   MetaNetX MNXR80560

25. anteisoheptadecanoyl-cardiolipin synthase, EC 2.7.8.-
   2 Phosphatidylglycerol (14-methyl-hexadecanoyl, anteiso-C17) <-> cardiolipin (14-methyl-hexadecanoyl, anteiso-C17) + Glycerol  (cytosol)
   Genes: WIW_RS16290 or WIW_RS18940
   MetaNetX MNXR80557

26. isotetradecanoyl-cardiolipin synthase, EC 2.7.8.-
   2 Phosphatidylglycerol (12-methyltridecanoyl, iso-C14) <-> cardiolipin (12-methyl-tridecanoyl, iso-C14) + Glycerol  (cytosol)
   Genes: WIW_RS18940 or WIW_RS16290
   MetaNetX MNXR80558

27. isopentadecanoyl-cardiolipin synthase, EC 2.7.8.-
   2 Phosphatidylglycerol (13-methyltetradecanoyl, iso-C15) <-> cardiolipin (13-methyl-tetradecanoyl, iso-C15) + Glycerol  (cytosol)
   Genes: WIW_RS16290 or WIW_RS18940
   MetaNetX MNXR80559

28. isohexadecanoyl-cardiolipin synthase, EC 2.7.8.-
   2 Phosphatidylglycerol (14-methylpentadecanoyl, iso-C16) <-> cardiolipin (14-methyl-pentadecanoyl, iso-C16) + Glycerol  (cytosol)
   Genes: WIW_RS16290 or WIW_RS18940
   MetaNetX MNXR80561

29. isoheptadecanoyl-cardiolipin synthase, EC 2.7.8.-
   2 Phosphatidylglycerol (15-methyl-hexadecanoyl, iso-C17) <-> cardiolipin (15-methyl-hexadecanoyl, iso-C17) + Glycerol  (cytosol)
   Genes: WIW_RS16290 or WIW_RS18940
   MetaNetX MNXR80556

30. Glycerol dehydrogenase, EC 1.1.1.6
   Glycerol + NAD+ -> glycerone + H+ + NADH  (cytosol)
   Genes: (WP_000374004.1 or WP_000357813.1 or WIW_RS03050 or WIW_RS00430 or WIW_RS19785) or (WP_000357813.1 or WP_000374004.1 or WIW_RS00430 or WIW_RS19785 or WIW_RS03050)
   MetaNetX MNXR69172

31. Glycerol Kinase, EC 2.7.1.30
   ATP + Glycerol -> ADP + Glycerol 3-phosphate + H+  (cytosol)
   Genes: WIW_RS03170 or WP_000136804.1
   Rhea 21647; KEGG R00847; MetaNetX MNXR100348

32. glycerol-3-phosphate acyltransferase (C12:0), EC 2.3.1.15
   Dodecanoyl-ACP (n-C12:0ACP) + Glycerol 3-phosphate -> 1-acyl-sn-glycerol 3-phosphate(2-) + acyl carrier protein  (cytosol)
   Genes: (WP_001272796.1 or WIW_RS02555) or (WIW_RS17295 and WIW_RS07505)
   MetaNetX MNXR55513

33. 1-tetradecanoyl-sn-glycerol 3-phosphate O-acyltransferase (n-C12:0), EC 2.3.1.51
   1-acyl-sn-glycerol 3-phosphate(2-) + Dodecanoyl-ACP (n-C12:0ACP) -> acyl carrier protein + 1,2-didodecanoyl-sn-glycerol 3-phosphate  (cytosol)
   Genes: WP_001162829.1 or WIW_RS07740 or WP_000965712.1
   MetaNetX MNXR68311

34. CDP-diacylglycerol synthetase (n-C12:0), EC 2.7.7.41
   CTP + H+ + 1,2-didodecanoyl-sn-glycerol 3-phosphate -> CDP-1,2-didodecanoylglycerol + Diphosphate  (cytosol)
   Genes: WP_000922441.1 or WIW_RS21915
   MetaNetX MNXR68647

35. CDP-Diacylglycerol pyrophostatase (n-C12:0), EC 3.6.1.26
   CDP-1,2-didodecanoylglycerol + H2O -> CMP + 2 H+ + 1,2-didodecanoyl-sn-glycerol 3-phosphate  (cytosol)
   Genes: WP_001298413.1 or WIW_RS03210
   MetaNetX MNXR68488

36. Phosphatidylglycerol synthase (n-C12:0), EC 2.7.8.5
   CDP-1,2-didodecanoylglycerol + Glycerol 3-phosphate -> CMP + H+ + Phosphatidylglycerophosphate (didodecanoyl, n-C12:0)  (cytosol)
   Genes: WIW_RS13555 or WP_001160187.1
   MetaNetX MNXR69692

37. phosphatidylglycerol phosphate phosphatase (n-C14:0), EC 3.1.3.27
   H2O + Phosphatidylglycerophosphate (didodecanoyl, n-C12:0) -> Phosphatidylglycerol (didodecanoyl, n-C12:0) + phosphate  (cytosol)
   Genes: (WIW_RS20525 or WP_000154049.1) or (WIW_RS16140 or WP_001256550.1)
   MetaNetX MNXR69680

38. Phosphatidylserine syntase (n-C12:0), EC 2.7.8.8
   CDP-1,2-didodecanoylglycerol + L-serine -> CMP + H+ + phosphatidylserine (didodecanoyl, n-C12:0)  (cytosol)
   Genes: WIW_RS09985
   MetaNetX MNXR69812

39. Phosphatidylserine decarboxylase (n-C12:0), EC 4.1.1.65
   H+ + phosphatidylserine (didodecanoyl, n-C12:0) -> CO2 + phosphatidylethanolamine (didodecanoyl, n-C12:0)  (cytosol)
   Genes: WIW_RS01835 or WP_000934942.1
   MetaNetX MNXR84034

40. Lysophospholipase L1 (2-acylglycerophosphotidate, n-C12:0), EC 3.1.1.5
   1-acyl-sn-glycerol 3-phosphate(2-) + H2O -> laurate + Glycerol 3-phosphate + H+  (cytosol)
   Genes: WIW_RS03725 or WP_000487668.1
   MetaNetX MNXR3269

41. glycerol-3-phosphate acyltransferase (C14:0), EC 2.3.1.15
   Glycerol 3-phosphate + Myristoyl-ACP (n-C14:0ACP) -> 1-tetradecanoyl-sn-glycerol 3-phosphate + acyl carrier protein  (cytosol)
   Genes: (WIW_RS02555 or WP_001272796.1) or (WIW_RS17295 and WIW_RS07505)
   MetaNetX MNXR69065

42. 1-tetradecanoyl-sn-glycerol 3-phosphate O-acyltransferase (n-C14:0), EC 2.3.1.51
   1-tetradecanoyl-sn-glycerol 3-phosphate + Myristoyl-ACP (n-C14:0ACP) -> acyl carrier protein + 1,2-ditetradecanoyl-sn-glycerol 3-phosphate  (cytosol)
   Genes: WIW_RS07740 or WP_001162829.1 or WP_000965712.1
   MetaNetX MNXR81582

43. Lysophospholipase L1 (2-acylglycerophosphotidate, n-C14:0), EC 3.1.1.5
   1-tetradecanoyl-sn-glycerol 3-phosphate + H2O -> Glycerol 3-phosphate + H+ + tetradecanoate (n-C14:0)  (cytosol)
   Genes: WIW_RS03725 or WP_000487668.1
   MetaNetX MNXR3270

44. glycerol-3-phosphate acyltransferase (C14:1), EC 2.3.1.15
   Glycerol 3-phosphate + cis-tetradec-7-enoyl-[acyl-carrier protein] (n-C14:1) -> 1-tetradec-7-enoyl-sn-glycerol 3-phosphate + acyl carrier protein  (cytosol)
   Genes: (WP_001272796.1 or WIW_RS02555) or (WIW_RS07505 and WIW_RS17295)
   MetaNetX MNXR69066

45. 1-tetradec-7-enoyl-sn-glycerol 3-phosphate O-acyltransferase (n-C14:1), EC 2.3.1.51
   1-tetradec-7-enoyl-sn-glycerol 3-phosphate + cis-tetradec-7-enoyl-[acyl-carrier protein] (n-C14:1) -> acyl carrier protein + 1,2-ditetradec-7-enoyl-sn-glycerol 3-phosphate  (cytosol)
   Genes: WP_000965712.1 or WIW_RS07740 or WP_001162829.1
   MetaNetX MNXR68313

46. CDP-diacylglycerol synthetase (n-C14:1), EC 2.7.7.41
   CTP + H+ + 1,2-ditetradec-7-enoyl-sn-glycerol 3-phosphate -> CDP-1,2-ditetradec-7-enoylglycerol + Diphosphate  (cytosol)
   Genes: WIW_RS21915 or WP_000922441.1
   MetaNetX MNXR68649

47. CDP-Diacylglycerol pyrophostatase (n-C14:1), EC 3.6.1.26
   CDP-1,2-ditetradec-7-enoylglycerol + H2O -> CMP + 2 H+ + 1,2-ditetradec-7-enoyl-sn-glycerol 3-phosphate  (cytosol)
   Genes: WP_001298413.1 or WIW_RS03210
   MetaNetX MNXR68490

48. Phosphatidylglycerol synthase (n-C14:1), EC 2.7.8.5
   CDP-1,2-ditetradec-7-enoylglycerol + Glycerol 3-phosphate -> CMP + H+ + Phosphatidylglycerophosphate (ditetradec-7-enoyl, n-C14:1)  (cytosol)
   Genes: WP_001160187.1 or WIW_RS13555
   MetaNetX MNXR69694

49. phosphatidylglycerol phosphate phosphatase (n-C14:1), EC 3.1.3.27
   H2O + Phosphatidylglycerophosphate (ditetradec-7-enoyl, n-C14:1) -> Phosphatidylglycerol (ditetradec-7-enoyl, n-C14:1) + phosphate  (cytosol)
   Genes: (WIW_RS20525 or WP_000154049.1) or (WP_001256550.1 or WIW_RS16140)
   MetaNetX MNXR94244

50. Phosphatidylserine syntase (n-C14:1), EC 2.7.8.8
   CDP-1,2-ditetradec-7-enoylglycerol + L-serine -> CMP + H+ + phosphatidylserine (ditetradec-7-enoyl, n-C14:1)  (cytosol)
   Genes: WIW_RS09985
   MetaNetX MNXR69814

51. Phosphatidylserine decarboxylase (n-C14:1), EC 4.1.1.65
   H+ + phosphatidylserine (ditetradec-7-enoyl, n-C14:1) -> CO2 + phosphatidylethanolamine (ditetradec-7-enoyl, n-C14:1)  (cytosol)
   Genes: WP_000934942.1 or WIW_RS01835
   MetaNetX MNXR94266

52. Lysophospholipase L1 (2-acylglycerophosphotidate, n-C14:1), EC 3.1.1.5
   1-tetradec-7-enoyl-sn-glycerol 3-phosphate + H2O -> Glycerol 3-phosphate + H+ + tetradecenoate (n-C14:1)  (cytosol)
   Genes: WP_000487668.1 or WIW_RS03725
   MetaNetX MNXR69333

53. glycerol-3-phosphate acyltransferase (C16:0), EC 2.3.1.15
   Glycerol 3-phosphate + Palmitoyl-ACP (n-C16:0ACP) -> 1-hexadecanoyl-sn-glycerol 3-phosphate + acyl carrier protein  (cytosol)
   Genes: (WIW_RS02555 or WP_001272796.1) or (WIW_RS07505 and WIW_RS17295)
   MetaNetX MNXR69067

54. palmitoyl-1-acylglycerol-3-phosphate O-acyltransferase, EC 2.3.1.51
   1-hexadecanoyl-sn-glycerol 3-phosphate + Palmitoyl-CoA (n-C16:0CoA) -> CoA + 1,2-dihexadecanoyl-sn-glycerol 3-phosphate  (cytosol)
   Genes: WP_000965712.1 or WIW_RS07740 or WP_001162829.1
   MetaNetX MNXR94332

55. CDP-diacylglycerol synthetase (n-C16:0), EC 2.7.7.41
   CTP + H+ + 1,2-dihexadecanoyl-sn-glycerol 3-phosphate -> CDP-1,2-dihexadecanoylglycerol + Diphosphate  (cytosol)
   Genes: WP_000922441.1 or WIW_RS21915
   MetaNetX MNXR82153

56. CDP-Diacylglycerol pyrophostatase (n-C16:0), EC 3.6.1.26
   CDP-1,2-dihexadecanoylglycerol + H2O -> CMP + 2 H+ + 1,2-dihexadecanoyl-sn-glycerol 3-phosphate  (cytosol)
   Genes: WP_001298413.1 or WIW_RS03210
   MetaNetX MNXR81885

57. Phosphatidylglycerol synthase (n-C16:0), EC 2.7.8.5
   CDP-1,2-dihexadecanoylglycerol + Glycerol 3-phosphate -> CMP + H+ + Phosphatidylglycerophosphate (dihexadecanoyl, n-C16:0)  (cytosol)
   Genes: WIW_RS13555 or WP_001160187.1
   MetaNetX MNXR69695

58. phosphatidylglycerol phosphate phosphatase (n-C16:0), EC 3.1.3.27
   H2O + Phosphatidylglycerophosphate (dihexadecanoyl, n-C16:0) -> Phosphatidylglycerol (dihexadecanoyl, n-C16:0) + phosphate  (cytosol)
   Genes: (WIW_RS20525 or WP_000154049.1) or (WP_001256550.1 or WIW_RS16140)
   MetaNetX MNXR69683

59. Phosphatidylserine syntase (n-C16:0), EC 2.7.8.8
   CDP-1,2-dihexadecanoylglycerol + L-serine -> CMP + H+ + phosphatidylserine (dihexadecanoyl, n-C16:0)  (cytosol)
   Genes: WIW_RS09985
   MetaNetX MNXR69815

60. Phosphatidylserine decarboxylase (n-C16:0), EC 4.1.1.65
   H+ + phosphatidylserine (dihexadecanoyl, n-C16:0) -> CO2 + phosphatidylethanolamine (dihexadecanoyl, n-C16:0)  (cytosol)
   Genes: WIW_RS01835 or WP_000934942.1
   MetaNetX MNXR69804

61. 1-hexadecanoyl-sn-glycerol 3-phosphate O-acyltransferase (n-C16:0), EC 2.3.1.51
   1-hexadecanoyl-sn-glycerol 3-phosphate + Palmitoyl-ACP (n-C16:0ACP) -> acyl carrier protein + 1,2-dihexadecanoyl-sn-glycerol 3-phosphate  (cytosol)
   Genes: WP_001162829.1 or WIW_RS07740 or WP_000965712.1
   MetaNetX MNXR81583

62. Lysophospholipase L1 (2-acylglycerophosphotidate, n-C16:0), EC 3.1.1.5
   1-hexadecanoyl-sn-glycerol 3-phosphate + H2O -> Glycerol 3-phosphate + H+ + Hexadecanoate (n-C16:0)  (cytosol)
   Genes: WIW_RS03725 or WP_000487668.1
   MetaNetX MNXR69334

63. glycerol-3-phosphate acyltransferase (C16:1), EC 2.3.1.15
   Glycerol 3-phosphate + cis-hexadec-9-enoyl-[acyl-carrier protein] (n-C16:1) -> 1-hexadec-9-enoyl-sn-glycerol 3-phosphate + acyl carrier protein  (cytosol)
   Genes: (WP_001272796.1 or WIW_RS02555) or (WIW_RS07505 and WIW_RS17295)
   MetaNetX MNXR82925

64. 1-hexadec-7-enoyl-sn-glycerol 3-phosphate O-acyltransferase (n-C16:1), EC 2.3.1.51
   1-hexadec-9-enoyl-sn-glycerol 3-phosphate + cis-hexadec-9-enoyl-[acyl-carrier protein] (n-C16:1) -> acyl carrier protein + 1,2-dihexadec-9-enoyl-sn-glycerol 3-phosphate  (cytosol)
   Genes: WIW_RS07740 or WP_001162829.1 or WP_000965712.1
   MetaNetX MNXR81585

65. CDP-diacylglycerol synthetase (n-C16:1), EC 2.7.7.41
   CTP + H+ + 1,2-dihexadec-9-enoyl-sn-glycerol 3-phosphate -> CDP-1,2-dihexadec-9-enoylglycerol + Diphosphate  (cytosol)
   Genes: WP_000922441.1 or WIW_RS21915
   MetaNetX MNXR68652

66. CDP-Diacylglycerol pyrophostatase (n-C16:1), EC 3.6.1.26
   CDP-1,2-dihexadec-9-enoylglycerol + H2O -> CMP + 2 H+ + 1,2-dihexadec-9-enoyl-sn-glycerol 3-phosphate  (cytosol)
   Genes: WP_001298413.1 or WIW_RS03210
   MetaNetX MNXR68493

67. Phosphatidylglycerol synthase (n-C16:1), EC 2.7.8.5
   CDP-1,2-dihexadec-9-enoylglycerol + Glycerol 3-phosphate -> CMP + H+ + Phosphatidylglycerophosphate (dihexadec-9-enoyl, n-C16:1)  (cytosol)
   Genes: WP_001160187.1 or WIW_RS13555
   MetaNetX MNXR69697

68. phosphatidylglycerol phosphate phosphatase (n-C16:1), EC 3.1.3.27
   H2O + Phosphatidylglycerophosphate (dihexadec-9-enoyl, n-C16:1) -> Phosphatidylglycerol (dihexadec-9-enoyl, n-C16:1) + phosphate  (cytosol)
   Genes: (WIW_RS20525 or WP_000154049.1) or (WIW_RS16140 or WP_001256550.1)
   MetaNetX MNXR69685

69. Phosphatidylserine syntase (n-C16:1), EC 2.7.8.8
   CDP-1,2-dihexadec-9-enoylglycerol + L-serine -> CMP + H+ + phosphatidylserine (dihexadec-9-enoyl, n-C16:1)  (cytosol)
   Genes: WIW_RS09985
   MetaNetX MNXR69816

70. Phosphatidylserine decarboxylase (n-C16:1), EC 4.1.1.65
   H+ + phosphatidylserine (dihexadec-9-enoyl, n-C16:1) -> CO2 + phosphatidylethanolamine (dihexadec-9enoyl, n-C16:1)  (cytosol)
   Genes: WP_000934942.1 or WIW_RS01835
   MetaNetX MNXR84036

71. Lysophospholipase L1 (2-acylglycerophosphotidate, n-C16:1), EC 3.1.1.5
   1-hexadec-9-enoyl-sn-glycerol 3-phosphate + H2O -> Glycerol 3-phosphate + H+ + Hexadecenoate (n-C16:1)  (cytosol)
   Genes: WP_000487668.1 or WIW_RS03725
   MetaNetX MNXR80380

72. glycerol-3-phosphate acyltransferase (C18:0), EC 2.3.1.15
   Glycerol 3-phosphate + Octadecanoyl-ACP (n-C18:0ACP) -> 1-octadecanoyl-sn-glycerol 3-phosphate + acyl carrier protein  (cytosol)
   Genes: (WIW_RS02555 or WP_001272796.1) or (WIW_RS17295 and WIW_RS07505)
   MetaNetX MNXR82926

73. stearoyl-1-acylglycerol-3-phosphate O-acyltransferase, EC 2.3.1.51
   1-octadecanoyl-sn-glycerol 3-phosphate + Stearoyl-CoA (n-C18:0CoA) -> CoA + 1,2-dioctadecanoyl-sn-glycerol 3-phosphate  (cytosol)
   Genes: WP_000965712.1 or WIW_RS07740 or WP_001162829.1
   MetaNetX MNXR94334

74. CDP-diacylglycerol synthetase (n-C18:0), EC 2.7.7.41
   CTP + H+ + 1,2-dioctadecanoyl-sn-glycerol 3-phosphate -> CDP-1,2-dioctadecanoylglycerol + Diphosphate  (cytosol)
   Genes: WIW_RS21915 or WP_000922441.1
   MetaNetX MNXR82154

75. CDP-Diacylglycerol pyrophostatase (n-C18:0), EC 3.6.1.26
   CDP-1,2-dioctadecanoylglycerol + H2O -> CMP + 2 H+ + 1,2-dioctadecanoyl-sn-glycerol 3-phosphate  (cytosol)
   Genes: WP_001298413.1 or WIW_RS03210
   MetaNetX MNXR81886

76. Phosphatidylglycerol synthase (n-C18:0), EC 2.7.8.5
   CDP-1,2-dioctadecanoylglycerol + Glycerol 3-phosphate -> CMP + H+ + Phosphatidylglycerophosphate (dioctadecanoyl, n-C18:0)  (cytosol)
   Genes: WP_001160187.1 or WIW_RS13555
   MetaNetX MNXR69698

77. phosphatidylglycerol phosphate phosphatase (n-C18:0), EC 3.1.3.27
   H2O + Phosphatidylglycerophosphate (dioctadecanoyl, n-C18:0) -> Phosphatidylglycerol (dioctadecanoyl, n-C18:0) + phosphate  (cytosol)
   Genes: (WIW_RS20525 or WP_000154049.1) or (WIW_RS16140 or WP_001256550.1)
   MetaNetX MNXR69686

78. Phosphatidylserine syntase (n-C18:0), EC 2.7.8.8
   CDP-1,2-dioctadecanoylglycerol + L-serine -> CMP + H+ + phosphatidylserine (dioctadecanoyl, n-C18:0)  (cytosol)
   Genes: WIW_RS09985
   MetaNetX MNXR69817

79. Phosphatidylserine decarboxylase (n-C18:0), EC 4.1.1.65
   H+ + phosphatidylserine (dioctadecanoyl, n-C18:0) -> CO2 + phosphatidylethanolamine (dioctadecanoyl, n-C18:0)  (cytosol)
   Genes: WP_000934942.1 or WIW_RS01835
   MetaNetX MNXR69806

80. 1-octadecanoyl-sn-glycerol 3-phosphate O-acyltransferase (n-C18:0), EC 2.3.1.51
   1-octadecanoyl-sn-glycerol 3-phosphate + Octadecanoyl-ACP (n-C18:0ACP) -> acyl carrier protein + 1,2-dioctadecanoyl-sn-glycerol 3-phosphate  (cytosol)
   Genes: WP_001162829.1 or WIW_RS07740 or WP_000965712.1
   MetaNetX MNXR81586

81. Lysophospholipase L1 (2-acylglycerophosphotidate, n-C18:0), EC 3.1.1.5
   1-octadecanoyl-sn-glycerol 3-phosphate + H2O -> Glycerol 3-phosphate + H+ + octadecanoate (n-C18:0)  (cytosol)
   Genes: WP_000487668.1 or WIW_RS03725
   MetaNetX MNXR69336

82. glycerol-3-phosphate acyltransferase (C18:1), EC 2.3.1.15
   Glycerol 3-phosphate + cis-octadec-11-enoyl-[acyl-carrier protein] (n-C18:1) -> 1-octadec-11-enoyl-sn-glycerol 3-phosphate + acyl carrier protein  (cytosol)
   Genes: (WIW_RS02555 or WP_001272796.1) or (WIW_RS17295 and WIW_RS07505)
   MetaNetX MNXR82928

83. 1-octadec-7-enoyl-sn-glycerol 3-phosphate O-acyltransferase (n-C18:1), EC 2.3.1.51
   1-octadec-11-enoyl-sn-glycerol 3-phosphate + cis-octadec-11-enoyl-[acyl-carrier protein] (n-C18:1) -> acyl carrier protein + 1,2-dioctadec-11-enoyl-sn-glycerol 3-phosphate  (cytosol)
   Genes: WP_000965712.1 or WIW_RS07740 or WP_001162829.1
   MetaNetX MNXR81588

84. CDP-diacylglycerol synthetase (n-C18:1), EC 2.7.7.41
   CTP + H+ + 1,2-dioctadec-11-enoyl-sn-glycerol 3-phosphate -> CDP-1,2-dioctadec-11-enoylglycerol + Diphosphate  (cytosol)
   Genes: WP_000922441.1 or WIW_RS21915
   MetaNetX MNXR68654

85. CDP-Diacylglycerol pyrophostatase (n-C18:1), EC 3.6.1.26
   CDP-1,2-dioctadec-11-enoylglycerol + H2O -> CMP + 2 H+ + 1,2-dioctadec-11-enoyl-sn-glycerol 3-phosphate  (cytosol)
   Genes: WIW_RS03210 or WP_001298413.1
   MetaNetX MNXR68495

86. Phosphatidylglycerol synthase (n-C18:1), EC 2.7.8.5
   CDP-1,2-dioctadec-11-enoylglycerol + Glycerol 3-phosphate -> CMP + H+ + Phosphatidylglycerophosphate (dioctadec-11-enoyl, n-C18:1)  (cytosol)
   Genes: WP_001160187.1 or WIW_RS13555
   MetaNetX MNXR69699

87. phosphatidylglycerol phosphate phosphatase (n-C18:1), EC 3.1.3.27
   H2O + Phosphatidylglycerophosphate (dioctadec-11-enoyl, n-C18:1) -> Phosphatidylglycerol (dioctadec-11-enoyl, n-C18:1) + phosphate  (cytosol)
   Genes: (WP_000154049.1 or WIW_RS20525) or (WIW_RS16140 or WP_001256550.1)
   MetaNetX MNXR69687

88. Phosphatidylserine syntase (n-C18:1), EC 2.7.8.8
   CDP-1,2-dioctadec-11-enoylglycerol + L-serine -> CMP + H+ + phosphatidylserine (dioctadec-11-enoyl, n-C18:1)  (cytosol)
   Genes: WIW_RS09985
   MetaNetX MNXR69818

89. Phosphatidylserine decarboxylase (n-C18:1), EC 4.1.1.65
   H+ + phosphatidylserine (dioctadec-11-enoyl, n-C18:1) -> CO2 + phosphatidylethanolamine (dioctadec-11-enoyl, n-C18:1)  (cytosol)
   Genes: WIW_RS01835 or WP_000934942.1
   MetaNetX MNXR69807

90. Lysophospholipase L1 (2-acylglycerophosphotidate, n-C18:1), EC 3.1.1.5
   1-octadec-11-enoyl-sn-glycerol 3-phosphate + H2O -> Glycerol 3-phosphate + H+ + octadecenoate (n-C18:1)  (cytosol)
   Genes: WP_000487668.1 or WIW_RS03725
   MetaNetX MNXR69337

91. anteisopentadecanoyl-glycerol-3-phosphate O-acyltransferase, EC 2.3.1.15
   fa4coa,Anteiso-C15:0 CoA Anteisopentadecanoyl-CoA + Glycerol 3-phosphate + H+ -> 1-anteisopentadecanoyl-sn-glycerol 3-phosphate (12-methyl-tetradecanoyl, anteiso-C15) + CoA  (cytosol)
   Genes: (WP_001272796.1 or WIW_RS02555) or (WIW_RS07505 and WIW_RS17295)
   MetaNetX MNXR28666

92. anteisopentadecanoyl-1-acylglycerol-3-phosphate O-acyltransferase, EC 2.3.1.51
   1-anteisopentadecanoyl-sn-glycerol 3-phosphate (12-methyl-tetradecanoyl, anteiso-C15) + fa4coa,Anteiso-C15:0 CoA Anteisopentadecanoyl-CoA -> CoA + H+ + 1,2-dianteisopentadecanoyl-sn-glycerol 3-phosphate (12-methyl-tetradecanoyl, anteiso-C15)  (cytosol)
   Genes: WP_000965712.1 or WIW_RS07740 or WP_001162829.1
   MetaNetX MNXR28675

93. anteisopentadecanoyl-phosphatidate cytidylyltransferase, EC 2.7.7.41
   CTP + H+ + 1,2-dianteisopentadecanoyl-sn-glycerol 3-phosphate (12-methyl-tetradecanoyl, anteiso-C15) -> CDP-1,2-dianteisopentadecanoylglycerol (12-methyl-tetradecanoyl, anteiso-C15) + Diphosphate  (cytosol)
   Genes: WP_000922441.1 or WIW_RS21915
   MetaNetX MNXR80505

94. anteisopentadecanoyl-CDPdiacylglycerolsn-glycerol-3-phosphate 3-phosphatidyltransferase, EC 2.7.8.5
   CDP-1,2-dianteisopentadecanoylglycerol (12-methyl-tetradecanoyl, anteiso-C15) + Glycerol 3-phosphate -> CMP + H+ + Phosphatidylglycerophosphate (12-methyl-tetradecanoyl, anteiso-C15)  (cytosol)
   Genes: WP_001160187.1 or WIW_RS13555
   MetaNetX MNXR28720

95. anteisopentadecanoyl-Phosphatidylglycerophosphate phosphohydrolase, EC 3.1.3.27
   H2O + Phosphatidylglycerophosphate (12-methyl-tetradecanoyl, anteiso-C15) -> Phosphatidylglycerol (12-methyl-tetradecanoyl, anteiso-C15) + phosphate  (cytosol)
   Genes: (WIW_RS20525 or WP_000154049.1) or (WIW_RS16140 or WP_001256550.1)
   MetaNetX MNXR28726

96. anteisopentadecanoyl-CDPdiacylglycerol-serine O-phosphatidyltransferase, EC 2.7.8.8
   CDP-1,2-dianteisopentadecanoylglycerol (12-methyl-tetradecanoyl, anteiso-C15) + L-serine -> CMP + H+ + Phosphatidylserine (12-methyl-tetradecanoyl, anteiso-C15)  (cytosol)
   Genes: WIW_RS09985
   MetaNetX MNXR28687

97. anteisopentadecanoyl-phosphatidylserine decarboxylase, EC 4.1.1.65
   H+ + Phosphatidylserine (12-methyl-tetradecanoyl, anteiso-C15) -> CO2 + Phosphatidylethanolamine (12-methyl-tetradecanoyl, anteiso-C15)  (cytosol)
   Genes: WP_000934942.1 or WIW_RS01835
   MetaNetX MNXR28693

98. anteisoheptadecanoyl-glycerol-3-phosphate O-acyltransferase, EC 2.3.1.15
   fa12coa,Anteiso-C17:0 CoA Anteisoheptadecanoyl-CoA + Glycerol 3-phosphate -> 1-anteisoheptadecanoyl-sn-glycerol 3-phosphate (14-methyl-hexadecanoyl, anteiso-C17) + CoA  (cytosol)
   Genes: (WIW_RS02555 or WP_001272796.1) or (WIW_RS17295 and WIW_RS07505)
   MetaNetX MNXR28663

99. anteisoheptadecanoyl-1-acylglycerol-3-phosphate O-acyltransferase, EC 2.3.1.51
   1-anteisoheptadecanoyl-sn-glycerol 3-phosphate (14-methyl-hexadecanoyl, anteiso-C17) + fa12coa,Anteiso-C17:0 CoA Anteisoheptadecanoyl-CoA -> CoA + 1,2-dianteisoheptadecanoyl-sn-glycerol 3-phosphate (14-methyl-hexadecanoyl, anteiso-C17)  (cytosol)
   Genes: WP_001162829.1 or WIW_RS07740 or WP_000965712.1
   MetaNetX MNXR28671

100. anteisoheptadecanoyl-phosphatidate cytidylyltransferase, EC 2.7.7.41
   CTP + H+ + 1,2-dianteisoheptadecanoyl-sn-glycerol 3-phosphate (14-methyl-hexadecanoyl, anteiso-C17) -> CDP-1,2-dianteisoheptadecanoylglycerol (14-methyl-hexadecanoyl, anteiso-C17) + Diphosphate  (cytosol)
   Genes: WP_000922441.1 or WIW_RS21915
   MetaNetX MNXR80502

101. anteisoheptadecanoyl-CDPdiacylglycerolsn-glycerol-3-phosphate 3-phosphatidyltransferase, EC 2.7.8.5
   CDP-1,2-dianteisoheptadecanoylglycerol (14-methyl-hexadecanoyl, anteiso-C17) + Glycerol 3-phosphate -> CMP + H+ + Phosphatidylglycerophosphate (14-methyl-hexadecanoyl, anteiso-C17)  (cytosol)
   Genes: WP_001160187.1 or WIW_RS13555
   MetaNetX MNXR28717

102. anteisoheptadecanoyl-Phosphatidylglycerophosphate phosphohydrolase, EC 3.1.3.27
   H2O + Phosphatidylglycerophosphate (14-methyl-hexadecanoyl, anteiso-C17) -> Phosphatidylglycerol (14-methyl-hexadecanoyl, anteiso-C17) + phosphate  (cytosol)
   Genes: (WP_000154049.1 or WIW_RS20525) or (WP_001256550.1 or WIW_RS16140)
   MetaNetX MNXR28723

103. anteisoheptadecanoyl-CDPdiacylglycerol-serine O-phosphatidyltransferase, EC 2.7.8.8
   CDP-1,2-dianteisoheptadecanoylglycerol (14-methyl-hexadecanoyl, anteiso-C17) + L-serine -> CMP + H+ + Phosphatidylserine (14-methyl-hexadecanoyl, anteiso-C17)  (cytosol)
   Genes: WIW_RS09985
   MetaNetX MNXR28684

Subsystem: Glycerophospholipid metabolism